Phenylalanine metabolism in Actinobacillus pleuropneumoniae serovar 11 str 56153
Subsystem of AGORA2 Actinobacillus pleuropneumoniae serovar 11 str 56153, a genome-scale metabolic model of Actinobacillus pleuropneumoniae serovar 11 str 56153, version 2.01. It holds 13 reactions and 17 genes.

reaction | equation | compartment | EC | gene rule | PMID
DDPA: 3-deoxy-D-arabino-heptulosonate 7-phosphate synthetase | D-Erythrose 4-phosphate + H2O + Phosphoenolpyruvate => 2-Dehydro-3-deoxy-D-arabino-heptonate 7-phosphate + phosphate | cytosol | 4.1.2.15 | unknown gene and (APPSER11_RS03320 or APPSER11_RS01000) and unknown gene | -
DHQS: 3-dehydroquinate synthase | 2-Dehydro-3-deoxy-D-arabino-heptonate 7-phosphate => 3-Dehydroquinate + phosphate | cytosol | 4.2.3.4 | - | -
DHQTi: 3-dehydroquinate dehydratase, irreversible | 3-Dehydroquinate => 3-Dehydroshikimate + H2O | cytosol | 4.2.1.10 | APPSER11_RS09935 or aroQ | -
SHK3Dr: shikimate dehydrogenase | 3-Dehydroshikimate + H+ + NADPH <=> NADP+ + Shikimate | cytosol | 1.1.1.25 | APPSER11_RS06165 or aroE | -
SHKK: shikimate kinase | ATP + Shikimate => ADP + H+ + Shikimate 5-phosphate | cytosol | 2.7.1.71 | 754260.3.219_1.peg | -
PSCVT: 3-phosphoshikimate 1-carboxyvinyltransferase | Phosphoenolpyruvate + Shikimate 5-phosphate <=> 5-O-(1-Carboxyvinyl)-3-phosphoshikimate + phosphate | cytosol | 2.5.1.19 | 754260.3.769_6.peg | -
CHORS: chorismate synthase | 5-O-(1-Carboxyvinyl)-3-phosphoshikimate => chorismate + phosphate | cytosol | 4.2.3.5 | 754260.3.819_9.peg | -
CHORM: chorismate mutase | chorismate => Prephenate | cytosol | 5.4.99.5 | 754260.3.1156_10_13.peg or 754260.3.209_10_23.peg | -
LARGNAT: L-arogenate:2-oxoglutarate aminotransferase | L-Arogenate + Oxaloacetate <=> L-aspartate + Prephenate | cytosol | 2.6.1.57 | 754260.3.2179_20.peg or 754260.3.729_21.peg or 754260.3.770_17_20.peg or 754260.3.770_17_20.peg | -
PPNDH: prephenate dehydratase | H+ + Prephenate => CO2 + H2O + keto-phenylpyruvate | cytosol | 4.2.1.51 | 754260.3.1156_10_13.peg | -
PHETA1: Phenylalanine Transaminase | 2-Oxoglutarate + L-phenylalanine <=> L-glutamate + keto-phenylpyruvate | cytosol | 2.6.1.1, 2.6.1.42, 2.6.1.5, 2.6.1.57, 2.6.1.58, 2.6.1.9 | 754260.3.2179_20.peg or 754260.3.729_21.peg or 754260.3.770_17_20.peg or 754260.3.770_17_20.peg | -
DHPHEOGAT: 3,4-Dihydroxy-L-phenylalanine:2-oxoglutarate aminotransferase | 2 L-dopa + 2 2-Oxoglutarate <=> 2 3-(4-hydroxyphenyl)pyruvate + 2 L-glutamate + O2 | cytosol | - | serC | -
PHYCBOXL: L-Phenylalanine Carboxy-Lyase | H+ + L-phenylalanine => CO2 + 2-phenylethanamine | cytosol | 4.1.1.28, 4.1.1.53 | WP_043993274.1 or APPSER11_RS01805 | -